Heme synthesis in Escherichia coli str. K-12 substr. MG1655
Subsystem of Published model iJR904, a genome-scale metabolic model of Escherichia coli str. K-12 substr. MG1655. It holds 1 reaction and 1 gene.
The model file names no subsystems; reactions are grouped by the subsystem or pathway that their identifiers have in BiGG, VMH, KEGG or MetaCyc, so a group may be only a fragment of its pathway.

1. glutamate-1-semialdehyde aminotransferase (G1SATi)
   L-Glutamate 1-semialdehyde => 5-Amino-4-oxopentanoate  (cytosol)
   Genes: hemL